bin9.mdl (vicru93/Community-scale-metabolic-modelling-in-AD): Glycerophospholipid metabolism
Organism: an organism or community that the file does not name
79 reactions and 33 genes.
The model file names no subsystems; reactions are grouped by the subsystem or pathway that their identifiers have in BiGG, VMH, KEGG or MetaCyc, so a group may be only a fragment of its pathway.

- H2O + 1-Acyl-sn-glycero-3-phosphoethanolamine hexadec-9-enoyl <-> H+ + Glycerophosphoethanolamine + hexadecenoate in the cytosol. Lysophospholipase L1 (2-acylglycerophosphoethanolamine, n-C16:1) (periplasm) (EC 3.1.1.5), encoded by bin9_IDBA_re-assembly_contigs.fa_assembly.RAST.CDS.561. MetaNetX MNXR142314.
- H2O + 2-Acyl-sn-glycero-3-phosphoethanolamine dodecanoyl <-> H+ + Glycerophosphoethanolamine + ddca in the cytosol. Lysophospholipase L2 (2-acylglycerophosphoethanolamine, n-C12:0) (EC 3.1.1.5), encoded by bin9_IDBA_re-assembly_contigs.fa_assembly.RAST.CDS.561. MetaNetX MNXR142324.
- H2O + L-2-Lysophosphatidylethanolamine <-> H+ + Glycerophosphoethanolamine + octadecenoate in the cytosol. Lysophospholipase L1 (2-acylglycerophosphoethanolamine, n-C18:1) (periplasm) (EC 3.1.1.5), encoded by bin9_IDBA_re-assembly_contigs.fa_assembly.RAST.CDS.561. MetaNetX MNXR142316.
- H2O + 2-Acyl-sn-glycero-3-phosphoethanolamine (n-C16:0) <-> H+ + Palmitate + Glycerophosphoethanolamine in the cytosol. Lysophospholipase L2 (2-acylglycerophosphoethanolamine, n-C16:0) (EC 3.1.1.5), encoded by bin9_IDBA_re-assembly_contigs.fa_assembly.RAST.CDS.561. MetaNetX MNXR142327.
- H2O + 1-hexadecanoyl-sn-glycerol 3-phosphate <-> 2 H+ + Glycerol-3-phosphate + Palmitate in the cytosol. Lysophospholipase L1 (2-acylglycerophosphotidate, n-C16:0) (periplasm) (EC 3.1.1.5), encoded by bin9_IDBA_re-assembly_contigs.fa_assembly.RAST.CDS.561. MetaNetX MNXR101144.
- H2O + 2-dodecanoyl-sn-glycerol 3-phosphate <-> 2 H+ + Glycerol-3-phosphate + ddca in the cytosol. Lysophospholipase L2 (2-acylglycerophosphotidate, n-C12:0) (EC 3.1.1.5), encoded by bin9_IDBA_re-assembly_contigs.fa_assembly.RAST.CDS.561. MetaNetX MNXR135861.
- H2O + 1-dodecanoyl-sn-glycerol 3-phosphate <-> H+ + Glycerol-3-phosphate + ddca in the cytosol. Lysophospholipase L1 (2-acylglycerophosphotidate, n-C12:0) (periplasm) (EC 3.1.1.5), encoded by bin9_IDBA_re-assembly_contigs.fa_assembly.RAST.CDS.561. MetaNetX MNXR135842.
- H2O + 2-octadec-11-enoyl-sn-glycerol 3-phosphate <-> 2 H+ + Glycerol-3-phosphate + octadecenoate in the cytosol. Lysophospholipase L2 (2-acylglycerophosphotidate, n-C18:1) (EC 3.1.1.5), encoded by bin9_IDBA_re-assembly_contigs.fa_assembly.RAST.CDS.561. MetaNetX MNXR135865.
- H2O + 1-octadec-11-enoyl-sn-glycerol 3-phosphate <-> 2 H+ + Glycerol-3-phosphate + octadecenoate in the cytosol. Lysophospholipase L1 (2-acylglycerophosphotidate, n-C18:1) (periplasm) (EC 3.1.1.5), encoded by bin9_IDBA_re-assembly_contigs.fa_assembly.RAST.CDS.561. MetaNetX MNXR135846.
- Glycerol-3-phosphate + CDP-1,2-dihexadecanoylglycerol <-> CMP + Phosphatidylglycerophosphate dihexadecanoyl in the cytosol. Phosphatidylglycerol synthase (n-C16:0) (EC 2.7.8.5), encoded by bin9_IDBA_re-assembly_contigs.fa_assembly.RAST.CDS.635_mRNA and bin9_IDBA_re-assembly_contigs.fa_assembly.RAST.CDS.2037_mRNA and bin9_IDBA_re-assembly_contigs.fa_assembly.RAST.CDS.635 and bin9_IDBA_re-assembly_contigs.fa_assembly.RAST.CDS.2037. MetaNetX MNXR102592.
- Glycerol-3-phosphate + CDP-1,2-dioctadec-11-enoylglycerol <-> CMP + Phosphatidylglycerophosphate dioctadec-11-enoyl in the cytosol. Phosphatidylglycerol synthase (n-C18:1) (EC 2.7.8.5), encoded by bin9_IDBA_re-assembly_contigs.fa_assembly.RAST.CDS.635_mRNA and bin9_IDBA_re-assembly_contigs.fa_assembly.RAST.CDS.2037_mRNA and bin9_IDBA_re-assembly_contigs.fa_assembly.RAST.CDS.635 and bin9_IDBA_re-assembly_contigs.fa_assembly.RAST.CDS.2037. MetaNetX MNXR135940.
- H2O + 2-octadecanoyl-sn-glycerol 3-phosphate <-> 2 H+ + Glycerol-3-phosphate + ocdca in the cytosol. Lysophospholipase L2 (2-acylglycerophosphotidate, n-C18:0) (EC 3.1.1.5), encoded by bin9_IDBA_re-assembly_contigs.fa_assembly.RAST.CDS.561. MetaNetX MNXR101167.
- H2O + 1-octadecanoyl-sn-glycerol 3-phosphate <-> H+ + Glycerol-3-phosphate + ocdca in the cytosol. Lysophospholipase L1 (2-acylglycerophosphotidate, n-C18:0) (periplasm) (EC 3.1.1.5), encoded by bin9_IDBA_re-assembly_contigs.fa_assembly.RAST.CDS.561. MetaNetX MNXR101146.
- H2O + 2-hexadec-9-enoyl-sn-glycerol 3-phosphate <-> 2 H+ + Glycerol-3-phosphate + hexadecenoate in the cytosol. Lysophospholipase L2 (2-acylglycerophosphotidate, n-C16:1) (EC 3.1.1.5), encoded by bin9_IDBA_re-assembly_contigs.fa_assembly.RAST.CDS.561. MetaNetX MNXR135864.
- Glycerol-3-phosphate + Dodecanoyl-ACP -> ACP + 1-dodecanoyl-sn-glycerol 3-phosphate in the cytosol. glycerol-3-phosphate acyltransferase (C12:0) (EC 2.3.1.15), encoded by bin9_IDBA_re-assembly_contigs.fa_assembly.RAST.CDS.2049_mRNA and bin9_IDBA_re-assembly_contigs.fa_assembly.RAST.CDS.2049. MetaNetX MNXR135825.
- Glycerol-3-phosphate + CDP-1,2-dioctadecanoylglycerol <-> CMP + Phosphatidylglycerophosphate dioctadecanoyl in the cytosol. Phosphatidylglycerol synthase (n-C18:0) (EC 2.7.8.5), encoded by bin9_IDBA_re-assembly_contigs.fa_assembly.RAST.CDS.635_mRNA and bin9_IDBA_re-assembly_contigs.fa_assembly.RAST.CDS.2037_mRNA and bin9_IDBA_re-assembly_contigs.fa_assembly.RAST.CDS.635 and bin9_IDBA_re-assembly_contigs.fa_assembly.RAST.CDS.2037. MetaNetX MNXR102595.
- H2O + Phosphatidylglycerophosphate dioctadecanoyl -> Phosphate + H+ + Phosphatidylglycerol dioctadecanoyl in the cytosol. phosphatidylglycerol phosphate phosphatase (n-C18:0) (EC 3.1.3.27), no gene assigned. MetaNetX MNXR102566.
- H2O + 2-hexadecanoyl-sn-glycerol 3-phosphate <-> 2 H+ + Glycerol-3-phosphate + Palmitate in the cytosol. Lysophospholipase L2 (2-acylglycerophosphotidate, n-C16:0) (EC 3.1.1.5), encoded by bin9_IDBA_re-assembly_contigs.fa_assembly.RAST.CDS.561. MetaNetX MNXR101165.
- Glycerol-3-phosphate + CDP-1,2-ditetradec-7-enoylglycerol <-> CMP + Phosphatidylglycerophosphate ditetradec-7-enoyl in the cytosol. Phosphatidylglycerol synthase (n-C14:1) (EC 2.7.8.5), encoded by bin9_IDBA_re-assembly_contigs.fa_assembly.RAST.CDS.635_mRNA and bin9_IDBA_re-assembly_contigs.fa_assembly.RAST.CDS.2037_mRNA and bin9_IDBA_re-assembly_contigs.fa_assembly.RAST.CDS.635 and bin9_IDBA_re-assembly_contigs.fa_assembly.RAST.CDS.2037. MetaNetX MNXR135939.
- CTP + Glycerol-3-phosphate -> PPi + CDPglycerol in the cytosol. CTP:sn-glycerol-3-phosphate cytidylyltransferase (EC 2.7.7.39), encoded by bin9_IDBA_re-assembly_contigs.fa_assembly.RAST.CDS.1980 and bin9_IDBA_re-assembly_contigs.fa_assembly.RAST.CDS.1980_mRNA. Rhea 13362, 13364; KEGG R00856; MetaNetX MNXR99872.
- H2O + 2-tetradecanoyl-sn-glycerol 3-phosphate <-> 2 H+ + Glycerol-3-phosphate + Myristic acid in the cytosol. Lysophospholipase L2 (2-acylglycerophosphotidate, n-C14:0) (EC 3.1.1.5), encoded by bin9_IDBA_re-assembly_contigs.fa_assembly.RAST.CDS.561. MetaNetX MNXR135862.
- H2O + Glycerophosphoserine <-> L-Serine + H+ + Glycerol-3-phosphate in the cytosol. Glycerophosphodiester phosphodiesterase (Glycerophosphoserine) (EC 3.1.4.46), encoded by bin9_IDBA_re-assembly_contigs.fa_assembly.RAST.CDS.491 and bin9_IDBA_re-assembly_contigs.fa_assembly.RAST.CDS.1774_mRNA and bin9_IDBA_re-assembly_contigs.fa_assembly.RAST.CDS.2086 and bin9_IDBA_re-assembly_contigs.fa_assembly.RAST.CDS.491_mRNA and bin9_IDBA_re-assembly_contigs.fa_assembly.RAST.CDS.1774 and bin9_IDBA_re-assembly_contigs.fa_assembly.RAST.CDS.1900_mRNA and bin9_IDBA_re-assembly_contigs.fa_assembly.RAST.CDS.1900 and bin9_IDBA_re-assembly_contigs.fa_assembly.RAST.CDS.1110 and bin9_IDBA_re-assembly_contigs.fa_assembly.RAST.CDS.1110_mRNA and bin9_IDBA_re-assembly_contigs.fa_assembly.RAST.CDS.2086_mRNA. Rhea 29876; MetaNetX MNXR100412.
- L-Serine + CDP-1,2-dioctadecanoylglycerol -> CMP + 2 H+ + phosphatidylserine dioctadecanoyl in the cytosol. Phosphatidylserine syntase (n-C18:0) (EC 2.7.8.8), no gene assigned. MetaNetX MNXR103271.
- phosphatidylserine dioctadecanoyl + 2 H+ -> CO2 + phosphatidylethanolamine dioctadecanoyl in the cytosol. Phosphatidylserine decarboxylase (n-C18:0) (EC 4.1.1.65), no gene assigned. MetaNetX MNXR103234.
- 2 H+ + Glycerol-3-phosphate + Tetradecenoyl-ACP -> ACP + 1-tetradec-7-enoyl-sn-glycerol 3-phosphate in the cytosol. glycerol-3-phosphate acyltransferase (C14:1) (EC 2.3.1.15), encoded by bin9_IDBA_re-assembly_contigs.fa_assembly.RAST.CDS.2049_mRNA and bin9_IDBA_re-assembly_contigs.fa_assembly.RAST.CDS.2049. MetaNetX MNXR135826.
- H2O + 1-tetradec-7-enoyl-sn-glycerol 3-phosphate -> 2 H+ + Glycerol-3-phosphate + tetradecenoate in the cytosol. Lysophospholipase L1 (2-acylglycerophosphotidate, n-C14:1) (periplasm) (EC 3.1.1.5), encoded by bin9_IDBA_re-assembly_contigs.fa_assembly.RAST.CDS.561. MetaNetX MNXR135844.
- Glycerol-3-phosphate + CDP-1,2-ditetradecanoylglycerol <-> CMP + Phosphatidylglycerophosphate ditetradecanoyl in the cytosol. Phosphatidylglycerol synthase (n-C14:0) (EC 2.7.8.5), encoded by bin9_IDBA_re-assembly_contigs.fa_assembly.RAST.CDS.635_mRNA and bin9_IDBA_re-assembly_contigs.fa_assembly.RAST.CDS.2037_mRNA and bin9_IDBA_re-assembly_contigs.fa_assembly.RAST.CDS.635 and bin9_IDBA_re-assembly_contigs.fa_assembly.RAST.CDS.2037. MetaNetX MNXR135938.
- 2 H+ + Glycerol-3-phosphate + Palmitoyl-ACP -> ACP + 1-hexadecanoyl-sn-glycerol 3-phosphate in the cytosol. glycerol-3-phosphate acyltransferase (C16:0) (EC 2.3.1.15), encoded by bin9_IDBA_re-assembly_contigs.fa_assembly.RAST.CDS.2049_mRNA and bin9_IDBA_re-assembly_contigs.fa_assembly.RAST.CDS.2049. MetaNetX MNXR135827.
- H2O + 1-hexadec-9-enoyl-sn-glycerol 3-phosphate <-> 2 H+ + Glycerol-3-phosphate + hexadecenoate in the cytosol. Lysophospholipase L1 (2-acylglycerophosphotidate, n-C16:1) (periplasm) (EC 3.1.1.5), encoded by bin9_IDBA_re-assembly_contigs.fa_assembly.RAST.CDS.561. MetaNetX MNXR135845.
- H2O + 1-tetradecanoyl-sn-glycerol 3-phosphate <-> H+ + Glycerol-3-phosphate + Myristic acid in the cytosol. Lysophospholipase L1 (2-acylglycerophosphotidate, n-C14:0) (periplasm) (EC 3.1.1.5), encoded by bin9_IDBA_re-assembly_contigs.fa_assembly.RAST.CDS.561. MetaNetX MNXR135843.
- Glycerol-3-phosphate + CDP-1,2-didodecanoylglycerol <-> CMP + Phosphatidylglycerophosphate didodecanoyl in the cytosol. Phosphatidylglycerol synthase (n-C12:0) (EC 2.7.8.5), encoded by bin9_IDBA_re-assembly_contigs.fa_assembly.RAST.CDS.635_mRNA and bin9_IDBA_re-assembly_contigs.fa_assembly.RAST.CDS.2037_mRNA and bin9_IDBA_re-assembly_contigs.fa_assembly.RAST.CDS.635 and bin9_IDBA_re-assembly_contigs.fa_assembly.RAST.CDS.2037. MetaNetX MNXR135937.
- Glycerol-3-phosphate + CDP-1,2-dihexadec-9-enoylglycerol <-> CMP + Phosphatidylglycerophosphate dihexadec-9-enoyl in the cytosol. Phosphatidylglycerol synthase (n-C16:1) (EC 2.7.8.5), encoded by bin9_IDBA_re-assembly_contigs.fa_assembly.RAST.CDS.635_mRNA and bin9_IDBA_re-assembly_contigs.fa_assembly.RAST.CDS.2037_mRNA and bin9_IDBA_re-assembly_contigs.fa_assembly.RAST.CDS.635 and bin9_IDBA_re-assembly_contigs.fa_assembly.RAST.CDS.2037. MetaNetX MNXR102594.
- H2O + 2-Acyl-sn-glycero-3-phosphoethanolamine tetradecanoyl <-> H+ + Glycerophosphoethanolamine + Myristic acid in the cytosol. Lysophospholipase L2 (2-acylglycerophosphoethanolamine, n-C14:0) (EC 3.1.1.5), encoded by bin9_IDBA_re-assembly_contigs.fa_assembly.RAST.CDS.561. MetaNetX MNXR142325.
- H2O + 2-Acyl-sn-glycero-3-phosphoethanolamine octadec-11-enoyl <-> H+ + Glycerophosphoethanolamine + octadecenoate in the cytosol. Lysophospholipase L2 (2-acylglycerophosphoethanolamine, n-C18:1) (EC 3.1.1.5), encoded by bin9_IDBA_re-assembly_contigs.fa_assembly.RAST.CDS.561. MetaNetX MNXR142330.
- H2O + 2-Acyl-sn-glycero-3-phosphoethanolamine (n-C18:0) <-> H+ + Glycerophosphoethanolamine + ocdca in the cytosol. Lysophospholipase L2 (2-acylglycerophosphoethanolamine, n-C18:0) (EC 3.1.1.5), encoded by bin9_IDBA_re-assembly_contigs.fa_assembly.RAST.CDS.561. MetaNetX MNXR142329.
- H2O + 1-Acyl-sn-glycero-3-phosphoethanolamine tetradecanoyl <-> H+ + Glycerophosphoethanolamine + Myristic acid in the cytosol. Lysophospholipase L1 (2-acylglycerophosphoethanolamine, n-C14:0) (periplasm) (EC 3.1.1.5), encoded by bin9_IDBA_re-assembly_contigs.fa_assembly.RAST.CDS.561. MetaNetX MNXR142311.
- H2O + 1-Acyl-sn-glycero-3-phosphoethanolamine dodecanoyl <-> H+ + Glycerophosphoethanolamine + ddca in the cytosol. Lysophospholipase L1 (2-acylglycerophosphoethanolamine, n-C12:0) (periplasm) (EC 3.1.1.5), encoded by bin9_IDBA_re-assembly_contigs.fa_assembly.RAST.CDS.561. MetaNetX MNXR142310.
- H2O + Glycerophosphoethanolamine -> H+ + Glycerol-3-phosphate + Aminoethanol in the cytosol. sn-Glycero-3-phosphoethanolamine glycerophosphohydrolase (EC 3.1.4.2, 3.1.4.46), encoded by bin9_IDBA_re-assembly_contigs.fa_assembly.RAST.CDS.491 and bin9_IDBA_re-assembly_contigs.fa_assembly.RAST.CDS.1774_mRNA and bin9_IDBA_re-assembly_contigs.fa_assembly.RAST.CDS.2086 and bin9_IDBA_re-assembly_contigs.fa_assembly.RAST.CDS.491_mRNA and bin9_IDBA_re-assembly_contigs.fa_assembly.RAST.CDS.1774 and bin9_IDBA_re-assembly_contigs.fa_assembly.RAST.CDS.1900_mRNA and bin9_IDBA_re-assembly_contigs.fa_assembly.RAST.CDS.1900 and bin9_IDBA_re-assembly_contigs.fa_assembly.RAST.CDS.1110 and bin9_IDBA_re-assembly_contigs.fa_assembly.RAST.CDS.1110_mRNA and bin9_IDBA_re-assembly_contigs.fa_assembly.RAST.CDS.2086_mRNA. Rhea 29322; KEGG R01470; MetaNetX MNXR141883, MNXR100411.
- Aminoethanol -> NH3 + Acetaldehyde in the cytosol. ethanolamine ammonia-lyase (acetaldehyde-forming) (EC 4.3.1.7), encoded by (bin9_IDBA_re-assembly_contigs.fa_assembly.RAST.CDS.1671 and bin9_IDBA_re-assembly_contigs.fa_assembly.RAST.CDS.1670_mRNA and bin9_IDBA_re-assembly_contigs.fa_assembly.RAST.CDS.1671_mRNA and bin9_IDBA_re-assembly_contigs.fa_assembly.RAST.CDS.1670) or (bin9_IDBA_re-assembly_contigs.fa_assembly.RAST.CDS.1669_mRNA and bin9_IDBA_re-assembly_contigs.fa_assembly.RAST.CDS.1669). Rhea 15316, 15314; KEGG R00749; MetaNetX MNXR97968.
- H2O + 1-Acyl-sn-glycero-3-phosphoethanolamine hexadecanoyl <-> H+ + Palmitate + Glycerophosphoethanolamine in the cytosol. Lysophospholipase L1 (2-acylglycerophosphoethanolamine, n-C16:0) (periplasm) (EC 3.1.1.5), encoded by bin9_IDBA_re-assembly_contigs.fa_assembly.RAST.CDS.561. MetaNetX MNXR142313.
- H2O + 1-Acyl-sn-glycero-3-phosphoglycerol hexadecanoyl <-> H+ + Palmitate + Glycerophosphoglycerol in the cytosol. Lysophospholipase L1 (2-acylglycerophosphoglycerol, n-C16:0) (periplasm) (EC 3.1.1.5), encoded by bin9_IDBA_re-assembly_contigs.fa_assembly.RAST.CDS.561. MetaNetX MNXR135857.
- H2O + 2-Acyl-sn-glycero-3-phosphoglycerol hexadecanoyl <-> H+ + Palmitate + Glycerophosphoglycerol in the cytosol. Lysophospholipase L2 (2-acylglycerophosphoglycerol, n-C16:0) (EC 3.1.1.5), encoded by bin9_IDBA_re-assembly_contigs.fa_assembly.RAST.CDS.561. MetaNetX MNXR135888.
- H2O + Glycerophosphoglycerol -> H+ + Glycerol-3-phosphate + Glycerol in the cytosol. Glycerophosphodiester phosphodiesterase (Glycerophosphoglycerol) (EC 3.1.4.46), encoded by bin9_IDBA_re-assembly_contigs.fa_assembly.RAST.CDS.491 and bin9_IDBA_re-assembly_contigs.fa_assembly.RAST.CDS.1774_mRNA and bin9_IDBA_re-assembly_contigs.fa_assembly.RAST.CDS.2086 and bin9_IDBA_re-assembly_contigs.fa_assembly.RAST.CDS.491_mRNA and bin9_IDBA_re-assembly_contigs.fa_assembly.RAST.CDS.1774 and bin9_IDBA_re-assembly_contigs.fa_assembly.RAST.CDS.1900_mRNA and bin9_IDBA_re-assembly_contigs.fa_assembly.RAST.CDS.1900 and bin9_IDBA_re-assembly_contigs.fa_assembly.RAST.CDS.1110 and bin9_IDBA_re-assembly_contigs.fa_assembly.RAST.CDS.1110_mRNA and bin9_IDBA_re-assembly_contigs.fa_assembly.RAST.CDS.2086_mRNA. Rhea 29908; MetaNetX MNXR100413.
- H2O + 1-Acyl-sn-glycero-3-phosphoglycerol hexadec-9-enoyl <-> H+ + Glycerophosphoglycerol + hexadecenoate in the cytosol. Lysophospholipase L1 (2-acylglycerophosphoglycerol, n-C16:1) (periplasm) (EC 3.1.1.5), encoded by bin9_IDBA_re-assembly_contigs.fa_assembly.RAST.CDS.561. MetaNetX MNXR135858.
- H2O + 2-Acyl-sn-glycero-3-phosphoglycerol dodecanoyl <-> H+ + ddca + Glycerophosphoglycerol in the cytosol. Lysophospholipase L2 (2-acylglycerophosphoglycerol, n-C12:0) (EC 3.1.1.5), encoded by bin9_IDBA_re-assembly_contigs.fa_assembly.RAST.CDS.561. MetaNetX MNXR135885.
- H2O + 1-Acyl-sn-glycero-3-phosphoglycerol dodecanoyl <-> H+ + ddca + Glycerophosphoglycerol in the cytosol. Lysophospholipase L1 (2-acylglycerophosphoglycerol, n-C12:0) (periplasm) (EC 3.1.1.5), encoded by bin9_IDBA_re-assembly_contigs.fa_assembly.RAST.CDS.561. MetaNetX MNXR135854.
- H2O + 1-Acyl-sn-glycero-3-phosphoglycerol octadecanoyl <-> H+ + ocdca + Glycerophosphoglycerol in the cytosol. Lysophospholipase L1 (2-acylglycerophosphoglycerol, n-C18:0) (periplasm) (EC 3.1.1.5), encoded by bin9_IDBA_re-assembly_contigs.fa_assembly.RAST.CDS.561. MetaNetX MNXR135859.
- H2O + 2-Acyl-sn-glycero-3-phosphoglycerol octadecanoyl <-> H+ + ocdca + Glycerophosphoglycerol in the cytosol. Lysophospholipase L2 (2-acylglycerophosphoglycerol, n-C18:0) (EC 3.1.1.5), encoded by bin9_IDBA_re-assembly_contigs.fa_assembly.RAST.CDS.561. MetaNetX MNXR135890.
- H+ + ocdca + 2-octadecanoyl-sn-glycerol 3-phosphate -> H2O + 1,2-dioctadecanoyl-sn-glycerol 3-phosphate in the cytosol. Phospholipase A1 (phosphatidate, n-C18:0) (periplasm) (EC 3.1.1.32), no gene assigned. MetaNetX MNXR102972.
- CTP + 1,2-dioctadecanoyl-sn-glycerol 3-phosphate -> PPi + H+ + CDP-1,2-dioctadecanoylglycerol in the cytosol. CDP-diacylglycerol synthetase (n-C18:0) (EC 2.7.7.41), encoded by bin9_IDBA_re-assembly_contigs.fa_assembly.RAST.CDS.1703 and bin9_IDBA_re-assembly_contigs.fa_assembly.RAST.CDS.1703_mRNA. MetaNetX MNXR97160.
- H2O + 1-Acyl-sn-glycero-3-phosphoglycerol tetradec-7-enoyl <-> H+ + Glycerophosphoglycerol + tetradecenoate in the cytosol. Lysophospholipase L1 (2-acylglycerophosphoglycerol, n-C14:1) (periplasm) (EC 3.1.1.5), encoded by bin9_IDBA_re-assembly_contigs.fa_assembly.RAST.CDS.561. MetaNetX MNXR135856.
- H2O + 2-Acyl-sn-glycero-3-phosphoglycerol tetradecanoyl <-> H+ + Glycerophosphoglycerol + Myristic acid in the cytosol. Lysophospholipase L2 (2-acylglycerophosphoglycerol, n-C14:0) (EC 3.1.1.5), encoded by bin9_IDBA_re-assembly_contigs.fa_assembly.RAST.CDS.561. MetaNetX MNXR135886.
- H2O + 2-Acyl-sn-glycero-3-phosphoglycerol octadec-11-enoyl <-> H+ + Glycerophosphoglycerol + octadecenoate in the cytosol. Lysophospholipase L2 (2-acylglycerophosphoglycerol, n-C18:1) (EC 3.1.1.5), encoded by bin9_IDBA_re-assembly_contigs.fa_assembly.RAST.CDS.561. MetaNetX MNXR135891.
- H2O + 1-Acyl-sn-glycero-3-phosphoglycerol tetradecanoyl <-> H+ + Glycerophosphoglycerol + Myristic acid in the cytosol. Lysophospholipase L1 (2-acylglycerophosphoglycerol, n-C14:0) (periplasm) (EC 3.1.1.5), encoded by bin9_IDBA_re-assembly_contigs.fa_assembly.RAST.CDS.561. MetaNetX MNXR135855.
- H2O + 1-Acyl-sn-glycero-3-phosphoglycerol octadec-11-enoyl <-> H+ + Glycerophosphoglycerol + octadecenoate in the cytosol. Lysophospholipase L1 (2-acylglycerophosphoglycerol, n-C18:1) (periplasm) (EC 3.1.1.5), encoded by bin9_IDBA_re-assembly_contigs.fa_assembly.RAST.CDS.561. MetaNetX MNXR135860.
- H2O + 2-Acyl-sn-glycero-3-phosphoglycerol hexadec-9-enoyl <-> H+ + Glycerophosphoglycerol + hexadecenoate in the cytosol. Lysophospholipase L2 (2-acylglycerophosphoglycerol, n-C16:1) (EC 3.1.1.5), encoded by bin9_IDBA_re-assembly_contigs.fa_assembly.RAST.CDS.561. MetaNetX MNXR135889.
- H2O + 2-Acyl-sn-glycero-3-phosphoethanolamine hexadec-9-enoyl <-> H+ + Glycerophosphoethanolamine + hexadecenoate in the cytosol. Lysophospholipase L2 (2-acylglycerophosphoethanolamine, n-C16:1) (EC 3.1.1.5), encoded by bin9_IDBA_re-assembly_contigs.fa_assembly.RAST.CDS.561. MetaNetX MNXR142328.
- H2O + 1-Acyl-sn-glycero-3-phosphoethanolamine tetradec-7-enoyl <-> H+ + Glycerophosphoethanolamine + tetradecenoate in the cytosol. Lysophospholipase L1 (2-acylglycerophosphoethanolamine, n-C14:1) (periplasm) (EC 3.1.1.5), encoded by bin9_IDBA_re-assembly_contigs.fa_assembly.RAST.CDS.561. MetaNetX MNXR142312.
- H+ + Myristoyl-ACP + 1-tetradecanoyl-sn-glycerol 3-phosphate -> ACP + 1,2-ditetradecanoyl-sn-glycerol 3-phosphate in the cytosol. 1-tetradecanoyl-sn-glycerol 3-phosphate O-acyltransferase (n-C14:0) (EC 2.3.1.51), encoded by bin9_IDBA_re-assembly_contigs.fa_assembly.RAST.CDS.475 and bin9_IDBA_re-assembly_contigs.fa_assembly.RAST.CDS.475_mRNA. MetaNetX MNXR120588.
- CTP + 1,2-ditetradecanoyl-sn-glycerol 3-phosphate -> PPi + H+ + CDP-1,2-ditetradecanoylglycerol in the cytosol. CDP-diacylglycerol synthetase (n-C14:0) (EC 2.7.7.41), encoded by bin9_IDBA_re-assembly_contigs.fa_assembly.RAST.CDS.1703 and bin9_IDBA_re-assembly_contigs.fa_assembly.RAST.CDS.1703_mRNA. MetaNetX MNXR97155.
- ATP + 1,2-Diacyl-sn-glycerol ditetradec-7-enoyl -> ADP + 1,2-ditetradec-7-enoyl-sn-glycerol 3-phosphate in the cytosol. diacylglycerol kinase (n-C14:1) (EC 2.7.1.107), encoded by bin9_IDBA_re-assembly_contigs.fa_assembly.RAST.CDS.1789_mRNA and bin9_IDBA_re-assembly_contigs.fa_assembly.RAST.CDS.1789. MetaNetX MNXR135767.
- CTP + 1,2-ditetradec-7-enoyl-sn-glycerol 3-phosphate -> PPi + H+ + CDP-1,2-ditetradec-7-enoylglycerol in the cytosol. CDP-diacylglycerol synthetase (n-C14:1) (EC 2.7.7.41), encoded by bin9_IDBA_re-assembly_contigs.fa_assembly.RAST.CDS.1703 and bin9_IDBA_re-assembly_contigs.fa_assembly.RAST.CDS.1703_mRNA. MetaNetX MNXR97156.
- H2O + Glycerophosphocholine -> H+ + Glycerol-3-phosphate + Choline in the cytosol. sn-Glycero-3-phosphocholine glycerophosphohydrolase (EC 3.1.4.2, 3.1.4.46), encoded by bin9_IDBA_re-assembly_contigs.fa_assembly.RAST.CDS.491 and bin9_IDBA_re-assembly_contigs.fa_assembly.RAST.CDS.1774_mRNA and bin9_IDBA_re-assembly_contigs.fa_assembly.RAST.CDS.2086 and bin9_IDBA_re-assembly_contigs.fa_assembly.RAST.CDS.491_mRNA and bin9_IDBA_re-assembly_contigs.fa_assembly.RAST.CDS.1774 and bin9_IDBA_re-assembly_contigs.fa_assembly.RAST.CDS.1900_mRNA and bin9_IDBA_re-assembly_contigs.fa_assembly.RAST.CDS.1900 and bin9_IDBA_re-assembly_contigs.fa_assembly.RAST.CDS.1110 and bin9_IDBA_re-assembly_contigs.fa_assembly.RAST.CDS.1110_mRNA and bin9_IDBA_re-assembly_contigs.fa_assembly.RAST.CDS.2086_mRNA. Rhea 16064, 16062; KEGG R01030; MetaNetX MNXR141159, MNXR100410.
- ATP + 1,2-Diacyl-sn-glycerol dioctadec-11-enoyl <-> ADP + 1,2-dioctadec-11-enoyl-sn-glycerol 3-phosphate in the cytosol. diacylglycerol kinase (n-C18:1) (EC 2.7.1.107), encoded by bin9_IDBA_re-assembly_contigs.fa_assembly.RAST.CDS.1789_mRNA and bin9_IDBA_re-assembly_contigs.fa_assembly.RAST.CDS.1789. MetaNetX MNXR135771.
- CTP + 1,2-dioctadec-11-enoyl-sn-glycerol 3-phosphate -> PPi + H+ + CDP-1,2-dioctadec-11-enoylglycerol in the cytosol. CDP-diacylglycerol synthetase (n-C18:1) (EC 2.7.7.41), encoded by bin9_IDBA_re-assembly_contigs.fa_assembly.RAST.CDS.1703 and bin9_IDBA_re-assembly_contigs.fa_assembly.RAST.CDS.1703_mRNA. MetaNetX MNXR97161.
- ATP + 1,2-Diacyl-sn-glycerol dihexadecanoyl -> ADP + 1,2-dihexadecanoyl-sn-glycerol 3-phosphate in the cytosol. diacylglycerol kinase (n-C16:0) (EC 2.7.1.107), encoded by bin9_IDBA_re-assembly_contigs.fa_assembly.RAST.CDS.1789_mRNA and bin9_IDBA_re-assembly_contigs.fa_assembly.RAST.CDS.1789. MetaNetX MNXR135768.
- CTP + 1,2-dihexadecanoyl-sn-glycerol 3-phosphate -> PPi + H+ + CDP-1,2-dihexadecanoylglycerol in the cytosol. CDP-diacylglycerol synthetase (n-C16:0) (EC 2.7.7.41), encoded by bin9_IDBA_re-assembly_contigs.fa_assembly.RAST.CDS.1703 and bin9_IDBA_re-assembly_contigs.fa_assembly.RAST.CDS.1703_mRNA. MetaNetX MNXR97157.
- H2O + 2-Acyl-sn-glycero-3-phosphoglycerol tetradec-7-enoyl -> H+ + Glycerophosphoglycerol + tetradecenoate in the cytosol. Lysophospholipase L2 (2-acylglycerophosphoglycerol, n-C14:1) (EC 3.1.1.5), encoded by bin9_IDBA_re-assembly_contigs.fa_assembly.RAST.CDS.561. MetaNetX MNXR135887.
- ATP + 1,2-Diacyl-sn-glycerol dioctadecanoyl -> ADP + 1,2-dioctadecanoyl-sn-glycerol 3-phosphate in the cytosol. diacylglycerol kinase (n-C18:0) (EC 2.7.1.107), encoded by bin9_IDBA_re-assembly_contigs.fa_assembly.RAST.CDS.1789_mRNA and bin9_IDBA_re-assembly_contigs.fa_assembly.RAST.CDS.1789. MetaNetX MNXR135770.
- H+ + Octadecenoyl-ACP + 1-octadec-11-enoyl-sn-glycerol 3-phosphate -> ACP + 1,2-dioctadec-11-enoyl-sn-glycerol 3-phosphate in the cytosol. 1-octadec-7-enoyl-sn-glycerol 3-phosphate O-acyltransferase (n-C18:1) (EC 2.3.1.51), encoded by bin9_IDBA_re-assembly_contigs.fa_assembly.RAST.CDS.475 and bin9_IDBA_re-assembly_contigs.fa_assembly.RAST.CDS.475_mRNA. MetaNetX MNXR135729.
- H2O + 2-Acyl-sn-glycero-3-phosphoethanolamine tetradec-7-enoyl -> H+ + Glycerophosphoethanolamine + tetradecenoate in the cytosol. Lysophospholipase L2 (2-acylglycerophosphoethanolamine, n-C14:1) (EC 3.1.1.5), encoded by bin9_IDBA_re-assembly_contigs.fa_assembly.RAST.CDS.561. MetaNetX MNXR142326.
- H2O + H+ + L-2-Lysophosphatidylethanolamine -> Glycerophosphoethanolamine + ocdca in the cytosol. Lysophospholipase L1 (2-acylglycerophosphoethanolamine, n-C18:0) (periplasm) (EC 3.1.1.5), encoded by bin9_IDBA_re-assembly_contigs.fa_assembly.RAST.CDS.561. MetaNetX MNXR142315.
- H2O + 2-tetradec-7-enoyl-sn-glycerol 3-phosphate -> 2 H+ + Glycerol-3-phosphate + tetradecenoate in the cytosol. Lysophospholipase L2 (2-acylglycerophosphotidate, n-C14:1) (EC 3.1.1.5), encoded by bin9_IDBA_re-assembly_contigs.fa_assembly.RAST.CDS.561. MetaNetX MNXR135863.
- ATP + 1,2-Diacyl-sn-glycerol didodecanoyl -> ADP + 1,2-didodecanoyl-sn-glycerol 3-phosphate in the cytosol. diacylglycerol kinase (n-C12:0) (EC 2.7.1.107), encoded by bin9_IDBA_re-assembly_contigs.fa_assembly.RAST.CDS.1789_mRNA and bin9_IDBA_re-assembly_contigs.fa_assembly.RAST.CDS.1789. MetaNetX MNXR135765.
- CTP + 1,2-didodecanoyl-sn-glycerol 3-phosphate -> PPi + H+ + CDP-1,2-didodecanoylglycerol in the cytosol. CDP-diacylglycerol synthetase (n-C12:0) (EC 2.7.7.41), encoded by bin9_IDBA_re-assembly_contigs.fa_assembly.RAST.CDS.1703 and bin9_IDBA_re-assembly_contigs.fa_assembly.RAST.CDS.1703_mRNA. MetaNetX MNXR97154.
- ATP + 1,2-Diacyl-sn-glycerol ditetradecanoyl -> ADP + 1,2-ditetradecanoyl-sn-glycerol 3-phosphate in the cytosol. diacylglycerol kinase (n-C14:0) (EC 2.7.1.107), encoded by bin9_IDBA_re-assembly_contigs.fa_assembly.RAST.CDS.1789_mRNA and bin9_IDBA_re-assembly_contigs.fa_assembly.RAST.CDS.1789. MetaNetX MNXR135766.
- ATP + 1,2-Diacyl-sn-glycerol dihexadec-9-enoyl -> ADP + 1,2-dihexadec-9-enoyl-sn-glycerol 3-phosphate in the cytosol. diacylglycerol kinase (n-C16:1) (EC 2.7.1.107), encoded by bin9_IDBA_re-assembly_contigs.fa_assembly.RAST.CDS.1789_mRNA and bin9_IDBA_re-assembly_contigs.fa_assembly.RAST.CDS.1789. MetaNetX MNXR135769.
- CTP + 1,2-dihexadec-9-enoyl-sn-glycerol 3-phosphate -> PPi + H+ + CDP-1,2-dihexadec-9-enoylglycerol in the cytosol. CDP-diacylglycerol synthetase (n-C16:1) (EC 2.7.7.41), encoded by bin9_IDBA_re-assembly_contigs.fa_assembly.RAST.CDS.1703 and bin9_IDBA_re-assembly_contigs.fa_assembly.RAST.CDS.1703_mRNA. MetaNetX MNXR97159.
- NAD + DL-Glyceryl 1-phosphate <-> NADH + H+ + Glycerone-phosphate in the cytosol. sn-Glycerol-1-phosphate:NAD 2-oxidoreductase (EC 1.1.1.261), encoded by bin9_IDBA_re-assembly_contigs.fa_assembly.RAST.CDS.64_mRNA and bin9_IDBA_re-assembly_contigs.fa_assembly.RAST.CDS.64. Rhea 21415; KEGG R05679; MetaNetX MNXR109759.